One subsystem of AGORA2 Streptococcus pneumoniae GA47794, a genome-scale metabolic model of Streptococcus pneumoniae GA47794, version 2.01: 7 reactions and 7 genes.

reaction | equation | compartment | EC | gene rule | PMID
DCMP Deaminase | dCMP + Water + proton <=> dUMP + Ammonium | cytosol | 3.5.4.12 | CN84_RS06265 | -
Deoxycytidine Deaminase | Deoxycytidine + Water + proton => Deoxyuridine + Ammonium | cytosol | 3.5.4.5 | CN84_RS06700 | -
NAD dependent dihydoorotic acid dehydrogenase | (S)-dihydroorotate + Nicotinamide adenine dinucleotide => proton + Nicotinamide adenine dinucleotide - reduced + Orotate | cytosol | - | 760848.3.861_10.peg or 760848.3.862_11.peg | -
DUTP Diphosphatase | dUTP + Water => dUMP + proton + Diphosphate | cytosol | 3.6.1.-, 3.6.1.23, 3.6.1.9 | CN84_RS03095 | -
Cytidine Deaminase | Cytidine + Water + proton => Ammonium + Uridine | cytosol | 3.5.4.5 | CN84_RS06700 | -
Pyrimidine-Nucleoside Phosphorylase (Uracil) | hydrogenphosphate + Uridine <=> alpha-D-Ribose 1-phosphate + uracil | cytosol | 2.4.2.2, 2.4.2.3 | CN84_RS06690 or CN84_RS03340 | -
pyrimidine nucleoside phosphorylase cytosine | cytosine + alpha-D-Ribose 1-phosphate <=> Cytidine + hydrogenphosphate | cytosol | 2.4.2.2 | CN84_RS06690 | -

Subsystem: Pyrimidine catabolism